Others in Acinetobacter baumannii Naval 83
Subsystem of AGORA2 Acinetobacter baumannii Naval 83, a genome-scale metabolic model of Acinetobacter baumannii Naval 83, version 2.01. It holds 4 reactions and 7 genes.

1. Malonate decarboxylase, EC 4.1.1.89
   Malonate + H+ → Acetate + CO2  (cytosol)
   Genes: unknown genes and ACINNAV83_RS22515 and ACINNAV83_RS22535 and ACINNAV83_RS22525 and unknown gene and ACINNAV83_RS22530

2. NADPH protein-disulfide oxidoreductase
   NADP+ + Protein dithiol ⇌ H+ + NADPH + Protein disulfide  (cytosol)
   Genes: ACINNAV83_RS24245

3. Tricarballylate oxidase
   Ubiquinone-8 + Tricarballylate → cis-Aconitate + Ubiquinol-8  (cytosol)
   Genes: unknown gene and ACINNAV83_RS14410

4. Peptide-methionine thioredoxin-disulfide S-oxidoreductase
   H2O + Peptide-L-methionine + Oxidized thioredoxin ⇌ Peptide-L-methionine (R)-S-oxide + Reduced thioredoxin  (cytosol)
   Genes: ACINNAV83_RS13925

Genes: ACINNAV83_RS22515, ACINNAV83_RS22535, ACINNAV83_RS22525, ACINNAV83_RS22530, ACINNAV83_RS24245, ACINNAV83_RS14410, ACINNAV83_RS13925